allantoin degradation to ureidoglycolate II (ammonia producing) in an organism or community that the file does not name
Subsystem of filtered-Reactions.tbl (DriesClose/Validation-PaRMMoSaHN), a genome-scale metabolic model of an organism or community that the file does not name. It holds 3 reactions and 1 gene.

1. Allantoin amidohydrolase (rxn01748_c0), EC 3.5.2.5
   H2O + Allantoin → Allantoate  (cytosol)
   Genes: MAHDIM_06145

2. Allantoin amidohydrolase (rxn15333_c0), EC 3.5.2.5
   H2O + (R)-Allantoin → Allantoate  (cytosol)
   Genes: MAHDIM_06145

3. (S)(+)-Allantoin amidohydrolase (rxn15334_c0), EC 3.5.2.5
   H2O + (S)-(+)-allantoin → Allantoate  (cytosol)
   Genes: MAHDIM_06145